One subsystem of KBase model GCF_000723465.1, a genome-scale metabolic model of Ruminococcus bicirculans (ex Wegman et al. 2014): 5 reactions and 1 gene.
The model file names no subsystems; reactions are grouped by the subsystem or pathway that their identifiers have in BiGG, VMH, KEGG or MetaCyc, so a group may be only a fragment of its pathway.

1. Tetrahydrofolate:L-glutamate gamma-ligase (ADP-forming), EC 6.3.2.17
   ATP + L-Glutamate + Tetrahydrofolate → ADP + Phosphate + H+ + THF-L-glutamate  (cytosol)
   Genes: RBI_RS07425
   KEGG R00942

2. 2-Amino-4-hydroxy-6-(erythro-1,2,3-trihydroxypropyl) dihydropteridine triphosphate phosphohydrolase (alkaline optimum), EC 3.1.3.1
   3 H2O + 7,8-Dihydroneopterin 3'-triphosphate → 3 Phosphate + 3 H+ + Dihydroneopterin  (cytosol)
   KEGG R04620

3. 2-amino-4-hydroxy-6-(D-erythro-1,2,3-trihydroxypropyl)-7,8-dihydropteridine glycolaldehyde-lyase, EC 4.1.2.25
   Dihydroneopterin → Glycolaldehyde + 6-hydroxymethyl dihydropterin  (cytosol)
   KEGG R03504

4. 2-amino-4-hydroxy-6-hydroxymethyl-7,8-dihydropteridine:4-aminobenzoate 2-amino-4-hydroxydihydropteridine-6-methenyltransferase, EC 2.5.1.15
   ABEE + 6-hydroxymethyl dihydropterin → H2O + Dihydropteroate  (cytosol)
   KEGG R03066

5. 7,8-dihydropteroate:L-glutamate ligase (ADP-forming), EC 6.3.2.12, 6.3.2.17
   ATP + L-Glutamate + Dihydropteroate → ADP + Phosphate + H+ + Dihydrofolate  (cytosol)
   Genes: RBI_RS07425
   KEGG R02237

Subsystem: Folate biosynthesis